Exchange/demand reaction in Bacteroides thetaiotaomicron (part 2 of 6)
Subsystem of Bacteroides_thetaiotaomicron_VPI_5482&Escherichia_coli_str_K_12_substr_MG1655 (Aruldoss-Immanuel/Community_model), a genome-scale metabolic model of Bacteroides thetaiotaomicron. It holds 1800 reactions and 206 genes.

reaction | equation | compartment | EC | gene rule | PMID
EX_MGlcn149_rl(e)_org2: released mucin-type O-glycan No 149 exchange | released mucin-type O-glycan No 149 [e org2] ⇌ released mucin-type O-glycan No 149 [community] | several | - | exchange_reaction_org2 | -
EX_MGlcn14_rl(e)_org1: released mucin-type O-glycan No 14 exchange | released mucin-type O-glycan No 14 [e org1] ⇌ released mucin-type O-glycan No 14 [community] | several | - | exchange_reaction_org1 | -
EX_MGlcn14_rl(e)_org2: released mucin-type O-glycan No 14 exchange | released mucin-type O-glycan No 14 [e org2] ⇌ released mucin-type O-glycan No 14 [community] | several | - | exchange_reaction_org2 | -
EX_MGlcn15(e)_org1: mucin-type O-glycan No 15 exchange | mucin-type O-glycan No 15 [e org1] ⇌ mucin-type O-glycan No 15 [community] | several | - | exchange_reaction_org1 | -
EX_MGlcn150(e)_org1: mucin-type O-glycan No 150 exchange | mucin-type O-glycan No 150 [e org1] ⇌ mucin-type O-glycan No 150 [community] | several | - | exchange_reaction_org1 | -
EX_MGlcn150(e)_org2: mucin-type O-glycan No 150 exchange | mucin-type O-glycan No 150 [e org2] ⇌ mucin-type O-glycan No 150 [community] | several | - | exchange_reaction_org2 | -
EX_MGlcn150_rl(e)_org1: released mucin-type O-glycan No 150 exchange | released mucin-type O-glycan No 150 [e org1] ⇌ released mucin-type O-glycan No 150 [community] | several | - | exchange_reaction_org1 | -
EX_MGlcn150_rl(e)_org2: released mucin-type O-glycan No 150 exchange | released mucin-type O-glycan No 150 [e org2] ⇌ released mucin-type O-glycan No 150 [community] | several | - | exchange_reaction_org2 | -
EX_MGlcn151(e)_org1: mucin-type O-glycan No 151 exchange | mucin-type O-glycan No 151 [e org1] ⇌ mucin-type O-glycan No 151 [community] | several | - | exchange_reaction_org1 | -
EX_MGlcn151(e)_org2: mucin-type O-glycan No 151 exchange | mucin-type O-glycan No 151 [e org2] ⇌ mucin-type O-glycan No 151 [community] | several | - | exchange_reaction_org2 | -
EX_MGlcn151_rl(e)_org1: released mucin-type O-glycan No 151 exchange | released mucin-type O-glycan No 151 [e org1] ⇌ released mucin-type O-glycan No 151 [community] | several | - | exchange_reaction_org1 | -
EX_MGlcn151_rl(e)_org2: released mucin-type O-glycan No 151 exchange | released mucin-type O-glycan No 151 [e org2] ⇌ released mucin-type O-glycan No 151 [community] | several | - | exchange_reaction_org2 | -
EX_MGlcn152(e)_org1: mucin-type O-glycan No 152 exchange | mucin-type O-glycan No 152 [e org1] ⇌ mucin-type O-glycan No 152 [community] | several | - | exchange_reaction_org1 | -
EX_MGlcn152(e)_org2: mucin-type O-glycan No 152 exchange | mucin-type O-glycan No 152 [e org2] ⇌ mucin-type O-glycan No 152 [community] | several | - | exchange_reaction_org2 | -
EX_MGlcn152_rl(e)_org1: released mucin-type O-glycan No 152 exchange | released mucin-type O-glycan No 152 [e org1] ⇌ released mucin-type O-glycan No 152 [community] | several | - | exchange_reaction_org1 | -
EX_MGlcn152_rl(e)_org2: released mucin-type O-glycan No 152 exchange | released mucin-type O-glycan No 152 [e org2] ⇌ released mucin-type O-glycan No 152 [community] | several | - | exchange_reaction_org2 | -
EX_MGlcn153(e)_org1: mucin-type O-glycan No 153 exchange | mucin-type O-glycan No 153 [e org1] ⇌ mucin-type O-glycan No 153 [community] | several | - | exchange_reaction_org1 | -
EX_MGlcn153(e)_org2: mucin-type O-glycan No 153 exchange | mucin-type O-glycan No 153 [e org2] ⇌ mucin-type O-glycan No 153 [community] | several | - | exchange_reaction_org2 | -
EX_MGlcn153_rl(e)_org1: released mucin-type O-glycan No 153 exchange | released mucin-type O-glycan No 153 [e org1] ⇌ released mucin-type O-glycan No 153 [community] | several | - | exchange_reaction_org1 | -
EX_MGlcn153_rl(e)_org2: released mucin-type O-glycan No 153 exchange | released mucin-type O-glycan No 153 [e org2] ⇌ released mucin-type O-glycan No 153 [community] | several | - | exchange_reaction_org2 | -
EX_MGlcn154(e)_org1: mucin-type O-glycan No 154 exchange | mucin-type O-glycan No 154 [e org1] ⇌ mucin-type O-glycan No 154 [community] | several | - | exchange_reaction_org1 | -
EX_MGlcn154(e)_org2: mucin-type O-glycan No 154 exchange | mucin-type O-glycan No 154 [e org2] ⇌ mucin-type O-glycan No 154 [community] | several | - | exchange_reaction_org2 | -
EX_MGlcn154_rl(e)_org1: released mucin-type O-glycan No 154 exchange | released mucin-type O-glycan No 154 [e org1] ⇌ released mucin-type O-glycan No 154 [community] | several | - | exchange_reaction_org1 | -
EX_MGlcn154_rl(e)_org2: released mucin-type O-glycan No 154 exchange | released mucin-type O-glycan No 154 [e org2] ⇌ released mucin-type O-glycan No 154 [community] | several | - | exchange_reaction_org2 | -
EX_MGlcn155(e)_org1: mucin-type O-glycan No 155 exchange | mucin-type O-glycan No 155 [e org1] ⇌ mucin-type O-glycan No 155 [community] | several | - | exchange_reaction_org1 | -
EX_MGlcn155(e)_org2: mucin-type O-glycan No 155 exchange | mucin-type O-glycan No 155 [e org2] ⇌ mucin-type O-glycan No 155 [community] | several | - | exchange_reaction_org2 | -
EX_MGlcn155_rl(e)_org1: released mucin-type O-glycan No 155 exchange | released mucin-type O-glycan No 155 [e org1] ⇌ released mucin-type O-glycan No 155 [community] | several | - | exchange_reaction_org1 | -
EX_MGlcn155_rl(e)_org2: released mucin-type O-glycan No 155 exchange | released mucin-type O-glycan No 155 [e org2] ⇌ released mucin-type O-glycan No 155 [community] | several | - | exchange_reaction_org2 | -
EX_MGlcn156(e)_org1: mucin-type O-glycan No 156 exchange | mucin-type O-glycan No 156 [e org1] ⇌ mucin-type O-glycan No 156 [community] | several | - | exchange_reaction_org1 | -
EX_MGlcn156(e)_org2: mucin-type O-glycan No 156 exchange | mucin-type O-glycan No 156 [e org2] ⇌ mucin-type O-glycan No 156 [community] | several | - | exchange_reaction_org2 | -
EX_MGlcn156_rl(e)_org1: released mucin-type O-glycan No 156 exchange | released mucin-type O-glycan No 156 [e org1] ⇌ released mucin-type O-glycan No 156 [community] | several | - | exchange_reaction_org1 | -
EX_MGlcn156_rl(e)_org2: released mucin-type O-glycan No 156 exchange | released mucin-type O-glycan No 156 [e org2] ⇌ released mucin-type O-glycan No 156 [community] | several | - | exchange_reaction_org2 | -
EX_MGlcn157(e)_org1: mucin-type O-glycan No 157 exchange | mucin-type O-glycan No 157 [e org1] ⇌ mucin-type O-glycan No 157 [community] | several | - | exchange_reaction_org1 | -
EX_MGlcn157(e)_org2: mucin-type O-glycan No 157 exchange | mucin-type O-glycan No 157 [e org2] ⇌ mucin-type O-glycan No 157 [community] | several | - | exchange_reaction_org2 | -
EX_MGlcn157_rl(e)_org1: released mucin-type O-glycan No 157 exchange | released mucin-type O-glycan No 157 [e org1] ⇌ released mucin-type O-glycan No 157 [community] | several | - | exchange_reaction_org1 | -
EX_MGlcn157_rl(e)_org2: released mucin-type O-glycan No 157 exchange | released mucin-type O-glycan No 157 [e org2] ⇌ released mucin-type O-glycan No 157 [community] | several | - | exchange_reaction_org2 | -
EX_MGlcn158(e)_org1: mucin-type O-glycan No 158 exchange | mucin-type O-glycan No 158 [e org1] ⇌ mucin-type O-glycan No 158 [community] | several | - | exchange_reaction_org1 | -
EX_MGlcn158(e)_org2: mucin-type O-glycan No 158 exchange | mucin-type O-glycan No 158 [e org2] ⇌ mucin-type O-glycan No 158 [community] | several | - | exchange_reaction_org2 | -
EX_MGlcn158_rl(e)_org1: released mucin-type O-glycan No 158 exchange | released mucin-type O-glycan No 158 [e org1] ⇌ released mucin-type O-glycan No 158 [community] | several | - | exchange_reaction_org1 | -
EX_MGlcn158_rl(e)_org2: released mucin-type O-glycan No 158 exchange | released mucin-type O-glycan No 158 [e org2] ⇌ released mucin-type O-glycan No 158 [community] | several | - | exchange_reaction_org2 | -
EX_MGlcn159(e)_org1: mucin-type O-glycan No 159 exchange | mucin-type O-glycan No 159 [e org1] ⇌ mucin-type O-glycan No 159 [community] | several | - | exchange_reaction_org1 | -
EX_MGlcn159(e)_org2: mucin-type O-glycan No 159 exchange | mucin-type O-glycan No 159 [e org2] ⇌ mucin-type O-glycan No 159 [community] | several | - | exchange_reaction_org2 | -
EX_MGlcn159_rl(e)_org1: released mucin-type O-glycan No 159 exchange | released mucin-type O-glycan No 159 [e org1] ⇌ released mucin-type O-glycan No 159 [community] | several | - | exchange_reaction_org1 | -
EX_MGlcn159_rl(e)_org2: released mucin-type O-glycan No 159 exchange | released mucin-type O-glycan No 159 [e org2] ⇌ released mucin-type O-glycan No 159 [community] | several | - | exchange_reaction_org2 | -
EX_MGlcn15_rl(e)_org1: released mucin-type O-glycan No 15 exchange | released mucin-type O-glycan No 15 [e org1] ⇌ released mucin-type O-glycan No 15 [community] | several | - | exchange_reaction_org1 | -
EX_MGlcn16(e)_org1: mucin-type O-glycan No 16 exchange | mucin-type O-glycan No 16 [e org1] ⇌ mucin-type O-glycan No 16 [community] | several | - | exchange_reaction_org1 | -
EX_MGlcn16(e)_org2: mucin-type O-glycan No 16 exchange | mucin-type O-glycan No 16 [e org2] ⇌ mucin-type O-glycan No 16 [community] | several | - | exchange_reaction_org2 | -
EX_MGlcn160(e)_org1: mucin-type O-glycan No 160 exchange | mucin-type O-glycan No 160 [e org1] ⇌ mucin-type O-glycan No 160 [community] | several | - | exchange_reaction_org1 | -
EX_MGlcn160(e)_org2: mucin-type O-glycan No 160 exchange | mucin-type O-glycan No 160 [e org2] ⇌ mucin-type O-glycan No 160 [community] | several | - | exchange_reaction_org2 | -
EX_MGlcn160_rl(e)_org1: released mucin-type O-glycan No 160 exchange | released mucin-type O-glycan No 160 [e org1] ⇌ released mucin-type O-glycan No 160 [community] | several | - | exchange_reaction_org1 | -
EX_MGlcn160_rl(e)_org2: released mucin-type O-glycan No 160 exchange | released mucin-type O-glycan No 160 [e org2] ⇌ released mucin-type O-glycan No 160 [community] | several | - | exchange_reaction_org2 | -
EX_MGlcn161(e)_org1: mucin-type O-glycan No 161 exchange | mucin-type O-glycan No 161 [e org1] ⇌ mucin-type O-glycan No 161 [community] | several | - | exchange_reaction_org1 | -
EX_MGlcn161(e)_org2: mucin-type O-glycan No 161 exchange | mucin-type O-glycan No 161 [e org2] ⇌ mucin-type O-glycan No 161 [community] | several | - | exchange_reaction_org2 | -
EX_MGlcn161_rl(e)_org1: released mucin-type O-glycan No 161 exchange | released mucin-type O-glycan No 161 [e org1] ⇌ released mucin-type O-glycan No 161 [community] | several | - | exchange_reaction_org1 | -
EX_MGlcn161_rl(e)_org2: released mucin-type O-glycan No 161 exchange | released mucin-type O-glycan No 161 [e org2] ⇌ released mucin-type O-glycan No 161 [community] | several | - | exchange_reaction_org2 | -
EX_MGlcn162(e)_org1: mucin-type O-glycan No 162 exchange | mucin-type O-glycan No 162 [e org1] ⇌ mucin-type O-glycan No 162 [community] | several | - | exchange_reaction_org1 | -
EX_MGlcn162_rl(e)_org1: released mucin-type O-glycan No 162 exchange | released mucin-type O-glycan No 162 [e org1] ⇌ released mucin-type O-glycan No 162 [community] | several | - | exchange_reaction_org1 | -
EX_MGlcn163(e)_org1: mucin-type O-glycan No 163 exchange | mucin-type O-glycan No 163 [e org1] ⇌ mucin-type O-glycan No 163 [community] | several | - | exchange_reaction_org1 | -
EX_MGlcn163(e)_org2: mucin-type O-glycan No 163 exchange | mucin-type O-glycan No 163 [e org2] ⇌ mucin-type O-glycan No 163 [community] | several | - | exchange_reaction_org2 | -
EX_MGlcn163_rl(e)_org1: released mucin-type O-glycan No 163 exchange | released mucin-type O-glycan No 163 [e org1] ⇌ released mucin-type O-glycan No 163 [community] | several | - | exchange_reaction_org1 | -
EX_MGlcn163_rl(e)_org2: released mucin-type O-glycan No 163 exchange | released mucin-type O-glycan No 163 [e org2] ⇌ released mucin-type O-glycan No 163 [community] | several | - | exchange_reaction_org2 | -
EX_MGlcn164(e)_org1: mucin-type O-glycan No 164 exchange | mucin-type O-glycan No 164 [e org1] ⇌ mucin-type O-glycan No 164 [community] | several | - | exchange_reaction_org1 | -
EX_MGlcn164(e)_org2: mucin-type O-glycan No 164 exchange | mucin-type O-glycan No 164 [e org2] ⇌ mucin-type O-glycan No 164 [community] | several | - | exchange_reaction_org2 | -
EX_MGlcn164_rl(e)_org1: released mucin-type O-glycan No 164 exchange | released mucin-type O-glycan No 164 [e org1] ⇌ released mucin-type O-glycan No 164 [community] | several | - | exchange_reaction_org1 | -
EX_MGlcn164_rl(e)_org2: released mucin-type O-glycan No 164 exchange | released mucin-type O-glycan No 164 [e org2] ⇌ released mucin-type O-glycan No 164 [community] | several | - | exchange_reaction_org2 | -
EX_MGlcn165(e)_org1: mucin-type O-glycan No 165 exchange | mucin-type O-glycan No 165 [e org1] ⇌ mucin-type O-glycan No 165 [community] | several | - | exchange_reaction_org1 | -
EX_MGlcn165(e)_org2: mucin-type O-glycan No 165 exchange | mucin-type O-glycan No 165 [e org2] ⇌ mucin-type O-glycan No 165 [community] | several | - | exchange_reaction_org2 | -
EX_MGlcn165_rl(e)_org1: released mucin-type O-glycan No 165 exchange | released mucin-type O-glycan No 165 [e org1] ⇌ released mucin-type O-glycan No 165 [community] | several | - | exchange_reaction_org1 | -
EX_MGlcn165_rl(e)_org2: released mucin-type O-glycan No 165 exchange | released mucin-type O-glycan No 165 [e org2] ⇌ released mucin-type O-glycan No 165 [community] | several | - | exchange_reaction_org2 | -
EX_MGlcn166(e)_org1: mucin-type O-glycan No 166 exchange | mucin-type O-glycan No 166 [e org1] ⇌ mucin-type O-glycan No 166 [community] | several | - | exchange_reaction_org1 | -
EX_MGlcn166(e)_org2: mucin-type O-glycan No 166 exchange | mucin-type O-glycan No 166 [e org2] ⇌ mucin-type O-glycan No 166 [community] | several | - | exchange_reaction_org2 | -
EX_MGlcn166_rl(e)_org1: released mucin-type O-glycan No 166 exchange | released mucin-type O-glycan No 166 [e org1] ⇌ released mucin-type O-glycan No 166 [community] | several | - | exchange_reaction_org1 | -
EX_MGlcn166_rl(e)_org2: released mucin-type O-glycan No 166 exchange | released mucin-type O-glycan No 166 [e org2] ⇌ released mucin-type O-glycan No 166 [community] | several | - | exchange_reaction_org2 | -
EX_MGlcn167(e)_org1: mucin-type O-glycan No 167 exchange | mucin-type O-glycan No 167 [e org1] ⇌ mucin-type O-glycan No 167 [community] | several | - | exchange_reaction_org1 | -
EX_MGlcn167(e)_org2: mucin-type O-glycan No 167 exchange | mucin-type O-glycan No 167 [e org2] ⇌ mucin-type O-glycan No 167 [community] | several | - | exchange_reaction_org2 | -
EX_MGlcn167_rl(e)_org1: released mucin-type O-glycan No 167 exchange | released mucin-type O-glycan No 167 [e org1] ⇌ released mucin-type O-glycan No 167 [community] | several | - | exchange_reaction_org1 | -
EX_MGlcn167_rl(e)_org2: released mucin-type O-glycan No 167 exchange | released mucin-type O-glycan No 167 [e org2] ⇌ released mucin-type O-glycan No 167 [community] | several | - | exchange_reaction_org2 | -
EX_MGlcn168(e)_org1: mucin-type O-glycan No 168 exchange | mucin-type O-glycan No 168 [e org1] ⇌ mucin-type O-glycan No 168 [community] | several | - | exchange_reaction_org1 | -
EX_MGlcn168(e)_org2: mucin-type O-glycan No 168 exchange | mucin-type O-glycan No 168 [e org2] ⇌ mucin-type O-glycan No 168 [community] | several | - | exchange_reaction_org2 | -
EX_MGlcn168_rl(e)_org1: released mucin-type O-glycan No 168 exchange | released mucin-type O-glycan No 168 [e org1] ⇌ released mucin-type O-glycan No 168 [community] | several | - | exchange_reaction_org1 | -
EX_MGlcn168_rl(e)_org2: released mucin-type O-glycan No 168 exchange | released mucin-type O-glycan No 168 [e org2] ⇌ released mucin-type O-glycan No 168 [community] | several | - | exchange_reaction_org2 | -
EX_MGlcn169(e)_org1: mucin-type O-glycan No 169 exchange | mucin-type O-glycan No 169 [e org1] ⇌ mucin-type O-glycan No 169 [community] | several | - | exchange_reaction_org1 | -
EX_MGlcn169(e)_org2: mucin-type O-glycan No 169 exchange | mucin-type O-glycan No 169 [e org2] ⇌ mucin-type O-glycan No 169 [community] | several | - | exchange_reaction_org2 | -
EX_MGlcn169_rl(e)_org1: released mucin-type O-glycan No 169 exchange | released mucin-type O-glycan No 169 [e org1] ⇌ released mucin-type O-glycan No 169 [community] | several | - | exchange_reaction_org1 | -
EX_MGlcn169_rl(e)_org2: released mucin-type O-glycan No 169 exchange | released mucin-type O-glycan No 169 [e org2] ⇌ released mucin-type O-glycan No 169 [community] | several | - | exchange_reaction_org2 | -
EX_MGlcn16_rl(e)_org1: released mucin-type O-glycan No 16 exchange | released mucin-type O-glycan No 16 [e org1] ⇌ released mucin-type O-glycan No 16 [community] | several | - | exchange_reaction_org1 | -
EX_MGlcn16_rl(e)_org2: released mucin-type O-glycan No 16 exchange | released mucin-type O-glycan No 16 [e org2] ⇌ released mucin-type O-glycan No 16 [community] | several | - | exchange_reaction_org2 | -
EX_MGlcn17(e)_org1: mucin-type O-glycan No 17 exchange | mucin-type O-glycan No 17 [e org1] ⇌ mucin-type O-glycan No 17 [community] | several | - | exchange_reaction_org1 | -
EX_MGlcn170(e)_org1: mucin-type O-glycan No 170 exchange | mucin-type O-glycan No 170 [e org1] ⇌ mucin-type O-glycan No 170 [community] | several | - | exchange_reaction_org1 | -
EX_MGlcn170(e)_org2: mucin-type O-glycan No 170 exchange | mucin-type O-glycan No 170 [e org2] ⇌ mucin-type O-glycan No 170 [community] | several | - | exchange_reaction_org2 | -
EX_MGlcn170_rl(e)_org1: released mucin-type O-glycan No 170 exchange | released mucin-type O-glycan No 170 [e org1] ⇌ released mucin-type O-glycan No 170 [community] | several | - | exchange_reaction_org1 | -
EX_MGlcn170_rl(e)_org2: released mucin-type O-glycan No 170 exchange | released mucin-type O-glycan No 170 [e org2] ⇌ released mucin-type O-glycan No 170 [community] | several | - | exchange_reaction_org2 | -
EX_MGlcn171(e)_org1: mucin-type O-glycan No 171 exchange | mucin-type O-glycan No 171 [e org1] ⇌ mucin-type O-glycan No 171 [community] | several | - | exchange_reaction_org1 | -
EX_MGlcn171(e)_org2: mucin-type O-glycan No 171 exchange | mucin-type O-glycan No 171 [e org2] ⇌ mucin-type O-glycan No 171 [community] | several | - | exchange_reaction_org2 | -
EX_MGlcn171_rl(e)_org1: released mucin-type O-glycan No 171 exchange | released mucin-type O-glycan No 171 [e org1] ⇌ released mucin-type O-glycan No 171 [community] | several | - | exchange_reaction_org1 | -
EX_MGlcn171_rl(e)_org2: released mucin-type O-glycan No 171 exchange | released mucin-type O-glycan No 171 [e org2] ⇌ released mucin-type O-glycan No 171 [community] | several | - | exchange_reaction_org2 | -
EX_MGlcn172(e)_org1: mucin-type O-glycan No 172 exchange | mucin-type O-glycan No 172 [e org1] ⇌ mucin-type O-glycan No 172 [community] | several | - | exchange_reaction_org1 | -
EX_MGlcn172(e)_org2: mucin-type O-glycan No 172 exchange | mucin-type O-glycan No 172 [e org2] ⇌ mucin-type O-glycan No 172 [community] | several | - | exchange_reaction_org2 | -
EX_MGlcn172_rl(e)_org1: released mucin-type O-glycan No 172 exchange | released mucin-type O-glycan No 172 [e org1] ⇌ released mucin-type O-glycan No 172 [community] | several | - | exchange_reaction_org1 | -
EX_MGlcn172_rl(e)_org2: released mucin-type O-glycan No 172 exchange | released mucin-type O-glycan No 172 [e org2] ⇌ released mucin-type O-glycan No 172 [community] | several | - | exchange_reaction_org2 | -
EX_MGlcn173(e)_org1: mucin-type O-glycan No 173 exchange | mucin-type O-glycan No 173 [e org1] ⇌ mucin-type O-glycan No 173 [community] | several | - | exchange_reaction_org1 | -
EX_MGlcn173(e)_org2: mucin-type O-glycan No 173 exchange | mucin-type O-glycan No 173 [e org2] ⇌ mucin-type O-glycan No 173 [community] | several | - | exchange_reaction_org2 | -
EX_MGlcn173_rl(e)_org1: released mucin-type O-glycan No 173 exchange | released mucin-type O-glycan No 173 [e org1] ⇌ released mucin-type O-glycan No 173 [community] | several | - | exchange_reaction_org1 | -
EX_MGlcn173_rl(e)_org2: released mucin-type O-glycan No 173 exchange | released mucin-type O-glycan No 173 [e org2] ⇌ released mucin-type O-glycan No 173 [community] | several | - | exchange_reaction_org2 | -
EX_MGlcn174(e)_org1: mucin-type O-glycan No 174 exchange | mucin-type O-glycan No 174 [e org1] ⇌ mucin-type O-glycan No 174 [community] | several | - | exchange_reaction_org1 | -
EX_MGlcn174(e)_org2: mucin-type O-glycan No 174 exchange | mucin-type O-glycan No 174 [e org2] ⇌ mucin-type O-glycan No 174 [community] | several | - | exchange_reaction_org2 | -
EX_MGlcn174_rl(e)_org1: released mucin-type O-glycan No 174 exchange | released mucin-type O-glycan No 174 [e org1] ⇌ released mucin-type O-glycan No 174 [community] | several | - | exchange_reaction_org1 | -
EX_MGlcn174_rl(e)_org2: released mucin-type O-glycan No 174 exchange | released mucin-type O-glycan No 174 [e org2] ⇌ released mucin-type O-glycan No 174 [community] | several | - | exchange_reaction_org2 | -
EX_MGlcn175(e)_org1: mucin-type O-glycan No 175 exchange | mucin-type O-glycan No 175 [e org1] ⇌ mucin-type O-glycan No 175 [community] | several | - | exchange_reaction_org1 | -
EX_MGlcn175(e)_org2: mucin-type O-glycan No 175 exchange | mucin-type O-glycan No 175 [e org2] ⇌ mucin-type O-glycan No 175 [community] | several | - | exchange_reaction_org2 | -
EX_MGlcn175_rl(e)_org1: released mucin-type O-glycan No 175 exchange | released mucin-type O-glycan No 175 [e org1] ⇌ released mucin-type O-glycan No 175 [community] | several | - | exchange_reaction_org1 | -
EX_MGlcn175_rl(e)_org2: released mucin-type O-glycan No 175 exchange | released mucin-type O-glycan No 175 [e org2] ⇌ released mucin-type O-glycan No 175 [community] | several | - | exchange_reaction_org2 | -
EX_MGlcn176(e)_org1: mucin-type O-glycan No 176 exchange | mucin-type O-glycan No 176 [e org1] ⇌ mucin-type O-glycan No 176 [community] | several | - | exchange_reaction_org1 | -
EX_MGlcn176(e)_org2: mucin-type O-glycan No 176 exchange | mucin-type O-glycan No 176 [e org2] ⇌ mucin-type O-glycan No 176 [community] | several | - | exchange_reaction_org2 | -
EX_MGlcn176_rl(e)_org1: released mucin-type O-glycan No 176 exchange | released mucin-type O-glycan No 176 [e org1] ⇌ released mucin-type O-glycan No 176 [community] | several | - | exchange_reaction_org1 | -
EX_MGlcn176_rl(e)_org2: released mucin-type O-glycan No 176 exchange | released mucin-type O-glycan No 176 [e org2] ⇌ released mucin-type O-glycan No 176 [community] | several | - | exchange_reaction_org2 | -
EX_MGlcn177(e)_org1: mucin-type O-glycan No 177 exchange | mucin-type O-glycan No 177 [e org1] ⇌ mucin-type O-glycan No 177 [community] | several | - | exchange_reaction_org1 | -
EX_MGlcn177(e)_org2: mucin-type O-glycan No 177 exchange | mucin-type O-glycan No 177 [e org2] ⇌ mucin-type O-glycan No 177 [community] | several | - | exchange_reaction_org2 | -
EX_MGlcn177_rl(e)_org1: released mucin-type O-glycan No 177 exchange | released mucin-type O-glycan No 177 [e org1] ⇌ released mucin-type O-glycan No 177 [community] | several | - | exchange_reaction_org1 | -
EX_MGlcn177_rl(e)_org2: released mucin-type O-glycan No 177 exchange | released mucin-type O-glycan No 177 [e org2] ⇌ released mucin-type O-glycan No 177 [community] | several | - | exchange_reaction_org2 | -
EX_MGlcn178(e)_org1: mucin-type O-glycan No 178 exchange | mucin-type O-glycan No 178 [e org1] ⇌ mucin-type O-glycan No 178 [community] | several | - | exchange_reaction_org1 | -
EX_MGlcn178(e)_org2: mucin-type O-glycan No 178 exchange | mucin-type O-glycan No 178 [e org2] ⇌ mucin-type O-glycan No 178 [community] | several | - | exchange_reaction_org2 | -
EX_MGlcn178_rl(e)_org1: released mucin-type O-glycan No 178 exchange | released mucin-type O-glycan No 178 [e org1] ⇌ released mucin-type O-glycan No 178 [community] | several | - | exchange_reaction_org1 | -
EX_MGlcn178_rl(e)_org2: released mucin-type O-glycan No 178 exchange | released mucin-type O-glycan No 178 [e org2] ⇌ released mucin-type O-glycan No 178 [community] | several | - | exchange_reaction_org2 | -
EX_MGlcn179(e)_org1: mucin-type O-glycan No 179 exchange | mucin-type O-glycan No 179 [e org1] ⇌ mucin-type O-glycan No 179 [community] | several | - | exchange_reaction_org1 | -
EX_MGlcn179(e)_org2: mucin-type O-glycan No 179 exchange | mucin-type O-glycan No 179 [e org2] ⇌ mucin-type O-glycan No 179 [community] | several | - | exchange_reaction_org2 | -
EX_MGlcn179_rl(e)_org1: released mucin-type O-glycan No 179 exchange | released mucin-type O-glycan No 179 [e org1] ⇌ released mucin-type O-glycan No 179 [community] | several | - | exchange_reaction_org1 | -
EX_MGlcn179_rl(e)_org2: released mucin-type O-glycan No 179 exchange | released mucin-type O-glycan No 179 [e org2] ⇌ released mucin-type O-glycan No 179 [community] | several | - | exchange_reaction_org2 | -
EX_MGlcn17_rl(e)_org1: released mucin-type O-glycan No 17 exchange | released mucin-type O-glycan No 17 [e org1] ⇌ released mucin-type O-glycan No 17 [community] | several | - | exchange_reaction_org1 | -
EX_MGlcn18(e)_org1: mucin-type O-glycan No 18 exchange | mucin-type O-glycan No 18 [e org1] ⇌ mucin-type O-glycan No 18 [community] | several | - | exchange_reaction_org1 | -
EX_MGlcn18(e)_org2: mucin-type O-glycan No 18 exchange | mucin-type O-glycan No 18 [e org2] ⇌ mucin-type O-glycan No 18 [community] | several | - | exchange_reaction_org2 | -
EX_MGlcn180(e)_org1: mucin-type O-glycan No 180 exchange | mucin-type O-glycan No 180 [e org1] ⇌ mucin-type O-glycan No 180 [community] | several | - | exchange_reaction_org1 | -
EX_MGlcn180(e)_org2: mucin-type O-glycan No 180 exchange | mucin-type O-glycan No 180 [e org2] ⇌ mucin-type O-glycan No 180 [community] | several | - | exchange_reaction_org2 | -
EX_MGlcn180_rl(e)_org1: released mucin-type O-glycan No 180 exchange | released mucin-type O-glycan No 180 [e org1] ⇌ released mucin-type O-glycan No 180 [community] | several | - | exchange_reaction_org1 | -
EX_MGlcn180_rl(e)_org2: released mucin-type O-glycan No 180 exchange | released mucin-type O-glycan No 180 [e org2] ⇌ released mucin-type O-glycan No 180 [community] | several | - | exchange_reaction_org2 | -
EX_MGlcn181(e)_org1: mucin-type O-glycan No 181 exchange | mucin-type O-glycan No 181 [e org1] ⇌ mucin-type O-glycan No 181 [community] | several | - | exchange_reaction_org1 | -
EX_MGlcn181(e)_org2: mucin-type O-glycan No 181 exchange | mucin-type O-glycan No 181 [e org2] ⇌ mucin-type O-glycan No 181 [community] | several | - | exchange_reaction_org2 | -
EX_MGlcn181_rl(e)_org1: released mucin-type O-glycan No 181 exchange | released mucin-type O-glycan No 181 [e org1] ⇌ released mucin-type O-glycan No 181 [community] | several | - | exchange_reaction_org1 | -
EX_MGlcn181_rl(e)_org2: released mucin-type O-glycan No 181 exchange | released mucin-type O-glycan No 181 [e org2] ⇌ released mucin-type O-glycan No 181 [community] | several | - | exchange_reaction_org2 | -
EX_MGlcn182(e)_org1: mucin-type O-glycan No 182 exchange | mucin-type O-glycan No 182 [e org1] ⇌ mucin-type O-glycan No 182 [community] | several | - | exchange_reaction_org1 | -
EX_MGlcn182(e)_org2: mucin-type O-glycan No 182 exchange | mucin-type O-glycan No 182 [e org2] ⇌ mucin-type O-glycan No 182 [community] | several | - | exchange_reaction_org2 | -
EX_MGlcn182_rl(e)_org1: released mucin-type O-glycan No 182 exchange | released mucin-type O-glycan No 182 [e org1] ⇌ released mucin-type O-glycan No 182 [community] | several | - | exchange_reaction_org1 | -
EX_MGlcn182_rl(e)_org2: released mucin-type O-glycan No 182 exchange | released mucin-type O-glycan No 182 [e org2] ⇌ released mucin-type O-glycan No 182 [community] | several | - | exchange_reaction_org2 | -
EX_MGlcn183(e)_org1: mucin-type O-glycan No 183 exchange | mucin-type O-glycan No 183 [e org1] ⇌ mucin-type O-glycan No 183 [community] | several | - | exchange_reaction_org1 | -
EX_MGlcn183_rl(e)_org1: released mucin-type O-glycan No 183 exchange | released mucin-type O-glycan No 183 [e org1] ⇌ released mucin-type O-glycan No 183 [community] | several | - | exchange_reaction_org1 | -
EX_MGlcn185(e)_org1: mucin-type O-glycan No 185 exchange | mucin-type O-glycan No 185 [e org1] ⇌ mucin-type O-glycan No 185 [community] | several | - | exchange_reaction_org1 | -
EX_MGlcn185_rl(e)_org1: released mucin-type O-glycan No 185 exchange | released mucin-type O-glycan No 185 [e org1] ⇌ released mucin-type O-glycan No 185 [community] | several | - | exchange_reaction_org1 | -
EX_MGlcn186(e)_org1: mucin-type O-glycan No 186 exchange | mucin-type O-glycan No 186 [e org1] ⇌ mucin-type O-glycan No 186 [community] | several | - | exchange_reaction_org1 | -
EX_MGlcn186_rl(e)_org1: released mucin-type O-glycan No 186 exchange | released mucin-type O-glycan No 186 [e org1] ⇌ released mucin-type O-glycan No 186 [community] | several | - | exchange_reaction_org1 | -
EX_MGlcn187(e)_org1: mucin-type O-glycan No 187 exchange | mucin-type O-glycan No 187 [e org1] ⇌ mucin-type O-glycan No 187 [community] | several | - | exchange_reaction_org1 | -
EX_MGlcn187_rl(e)_org1: released mucin-type O-glycan No 187 exchange | released mucin-type O-glycan No 187 [e org1] ⇌ released mucin-type O-glycan No 187 [community] | several | - | exchange_reaction_org1 | -
EX_MGlcn188(e)_org1: mucin-type O-glycan No 188 exchange | mucin-type O-glycan No 188 [e org1] ⇌ mucin-type O-glycan No 188 [community] | several | - | exchange_reaction_org1 | -
EX_MGlcn188_rl(e)_org1: released mucin-type O-glycan No 188 exchange | released mucin-type O-glycan No 188 [e org1] ⇌ released mucin-type O-glycan No 188 [community] | several | - | exchange_reaction_org1 | -
EX_MGlcn189(e)_org1: mucin-type O-glycan No 189 exchange | mucin-type O-glycan No 189 [e org1] ⇌ mucin-type O-glycan No 189 [community] | several | - | exchange_reaction_org1 | -
EX_MGlcn189_rl(e)_org1: released mucin-type O-glycan No 189 exchange | released mucin-type O-glycan No 189 [e org1] ⇌ released mucin-type O-glycan No 189 [community] | several | - | exchange_reaction_org1 | -
EX_MGlcn18_rl(e)_org1: released mucin-type O-glycan No 18 exchange | released mucin-type O-glycan No 18 [e org1] ⇌ released mucin-type O-glycan No 18 [community] | several | - | exchange_reaction_org1 | -
EX_MGlcn18_rl(e)_org2: released mucin-type O-glycan No 18 exchange | released mucin-type O-glycan No 18 [e org2] ⇌ released mucin-type O-glycan No 18 [community] | several | - | exchange_reaction_org2 | -
EX_MGlcn19(e)_org1: mucin-type O-glycan No 19 exchange | mucin-type O-glycan No 19 [e org1] ⇌ mucin-type O-glycan No 19 [community] | several | - | exchange_reaction_org1 | -
EX_MGlcn190(e)_org1: mucin-type O-glycan No 190 exchange | mucin-type O-glycan No 190 [e org1] ⇌ mucin-type O-glycan No 190 [community] | several | - | exchange_reaction_org1 | -
EX_MGlcn190_rl(e)_org1: released mucin-type O-glycan No 190 exchange | released mucin-type O-glycan No 190 [e org1] ⇌ released mucin-type O-glycan No 190 [community] | several | - | exchange_reaction_org1 | -
EX_MGlcn191(e)_org1: mucin-type O-glycan No 191 exchange | mucin-type O-glycan No 191 [e org1] ⇌ mucin-type O-glycan No 191 [community] | several | - | exchange_reaction_org1 | -
EX_MGlcn191_rl(e)_org1: released mucin-type O-glycan No 191 exchange | released mucin-type O-glycan No 191 [e org1] ⇌ released mucin-type O-glycan No 191 [community] | several | - | exchange_reaction_org1 | -
EX_MGlcn192(e)_org1: mucin-type O-glycan No 192 exchange | mucin-type O-glycan No 192 [e org1] ⇌ mucin-type O-glycan No 192 [community] | several | - | exchange_reaction_org1 | -
EX_MGlcn192_rl(e)_org1: released mucin-type O-glycan No 192 exchange | released mucin-type O-glycan No 192 [e org1] ⇌ released mucin-type O-glycan No 192 [community] | several | - | exchange_reaction_org1 | -
EX_MGlcn193(e)_org1: mucin-type O-glycan No 193 exchange | mucin-type O-glycan No 193 [e org1] ⇌ mucin-type O-glycan No 193 [community] | several | - | exchange_reaction_org1 | -
EX_MGlcn193_rl(e)_org1: released mucin-type O-glycan No 193 exchange | released mucin-type O-glycan No 193 [e org1] ⇌ released mucin-type O-glycan No 193 [community] | several | - | exchange_reaction_org1 | -
EX_MGlcn194(e)_org1: mucin-type O-glycan No 194 exchange | mucin-type O-glycan No 194 [e org1] ⇌ mucin-type O-glycan No 194 [community] | several | - | exchange_reaction_org1 | -
EX_MGlcn194_rl(e)_org1: released mucin-type O-glycan No 194 exchange | released mucin-type O-glycan No 194 [e org1] ⇌ released mucin-type O-glycan No 194 [community] | several | - | exchange_reaction_org1 | -
EX_MGlcn195(e)_org1: mucin-type O-glycan No 195 exchange | mucin-type O-glycan No 195 [e org1] ⇌ mucin-type O-glycan No 195 [community] | several | - | exchange_reaction_org1 | -
EX_MGlcn195(e)_org2: mucin-type O-glycan No 195 exchange | mucin-type O-glycan No 195 [e org2] ⇌ mucin-type O-glycan No 195 [community] | several | - | exchange_reaction_org2 | -
EX_MGlcn195_rl(e)_org1: released mucin-type O-glycan No 195 exchange | released mucin-type O-glycan No 195 [e org1] ⇌ released mucin-type O-glycan No 195 [community] | several | - | exchange_reaction_org1 | -
EX_MGlcn195_rl(e)_org2: released mucin-type O-glycan No 195 exchange | released mucin-type O-glycan No 195 [e org2] ⇌ released mucin-type O-glycan No 195 [community] | several | - | exchange_reaction_org2 | -
EX_MGlcn196(e)_org1: mucin-type O-glycan No 196 exchange | mucin-type O-glycan No 196 [e org1] ⇌ mucin-type O-glycan No 196 [community] | several | - | exchange_reaction_org1 | -
EX_MGlcn196(e)_org2: mucin-type O-glycan No 196 exchange | mucin-type O-glycan No 196 [e org2] ⇌ mucin-type O-glycan No 196 [community] | several | - | exchange_reaction_org2 | -
EX_MGlcn196_rl(e)_org1: released mucin-type O-glycan No 196 exchange | released mucin-type O-glycan No 196 [e org1] ⇌ released mucin-type O-glycan No 196 [community] | several | - | exchange_reaction_org1 | -
EX_MGlcn196_rl(e)_org2: released mucin-type O-glycan No 196 exchange | released mucin-type O-glycan No 196 [e org2] ⇌ released mucin-type O-glycan No 196 [community] | several | - | exchange_reaction_org2 | -
EX_MGlcn19_rl(e)_org1: released mucin-type O-glycan No 19 exchange | released mucin-type O-glycan No 19 [e org1] ⇌ released mucin-type O-glycan No 19 [community] | several | - | exchange_reaction_org1 | -
EX_MGlcn2(e)_org1: mucin-type O-glycan No 2 exchange | mucin-type O-glycan No 2 [e org1] ⇌ mucin-type O-glycan No 2 [community] | several | - | exchange_reaction_org1 | -
EX_MGlcn2(e)_org2: mucin-type O-glycan No 2 exchange | mucin-type O-glycan No 2 [e org2] ⇌ mucin-type O-glycan No 2 [community] | several | - | exchange_reaction_org2 | -
EX_MGlcn20(e)_org1: mucin-type O-glycan No 20 exchange | mucin-type O-glycan No 20 [e org1] ⇌ mucin-type O-glycan No 20 [community] | several | - | exchange_reaction_org1 | -
EX_MGlcn20_rl(e)_org1: released mucin-type O-glycan No 20 exchange | released mucin-type O-glycan No 20 [e org1] ⇌ released mucin-type O-glycan No 20 [community] | several | - | exchange_reaction_org1 | -
EX_MGlcn21(e)_org1: mucin-type O-glycan No 21 exchange | mucin-type O-glycan No 21 [e org1] ⇌ mucin-type O-glycan No 21 [community] | several | - | exchange_reaction_org1 | -
EX_MGlcn21(e)_org2: mucin-type O-glycan No 21 exchange | mucin-type O-glycan No 21 [e org2] ⇌ mucin-type O-glycan No 21 [community] | several | - | exchange_reaction_org2 | -
EX_MGlcn21_rl(e)_org1: released mucin-type O-glycan No 21 exchange | released mucin-type O-glycan No 21 [e org1] ⇌ released mucin-type O-glycan No 21 [community] | several | - | exchange_reaction_org1 | -
EX_MGlcn21_rl(e)_org2: released mucin-type O-glycan No 21 exchange | released mucin-type O-glycan No 21 [e org2] ⇌ released mucin-type O-glycan No 21 [community] | several | - | exchange_reaction_org2 | -
EX_MGlcn22(e)_org1: mucin-type O-glycan No 22 exchange | mucin-type O-glycan No 22 [e org1] ⇌ mucin-type O-glycan No 22 [community] | several | - | exchange_reaction_org1 | -